One subsystem of AGORA 1.03 Brochothrix thermosphacta DSM 20171 = FSL F6-1036, a genome-scale metabolic model of Brochothrix thermosphacta DSM 20171 = FSL F6-1036: 11 reactions and 10 genes.

1. 3-deoxy-D-arabino-heptulosonate 7-phosphate synthetase, EC 2.5.1.54
   D-Erythrose 4-phosphate + H2O + Phosphoenolpyruvate → 2-Dehydro-3-deoxy-D-arabino-heptonate 7-phosphate + phosphate  (cytosol)
   Genes: unknown genes and g.240107.CDS.2314

2. 3-dehydroquinate synthase, EC 4.2.3.4
   2-Dehydro-3-deoxy-D-arabino-heptonate 7-phosphate → 3-Dehydroquinate + phosphate  (cytosol)
   Genes: g.240107.CDS.1209

3. 3-dehydroquinate dehydratase, irreversible, EC 4.2.1.10
   3-Dehydroquinate → 3-Dehydroshikimate + H2O  (cytosol)
   Genes: g.240107.CDS.2170

4. shikimate dehydrogenase, EC 1.1.1.25, 1.1.1.282
   3-Dehydroshikimate + H+ + NADPH ⇌ NADP+ + Shikimate  (cytosol)
   Genes: g.240107.CDS.1576

5. shikimate kinase, EC 2.7.1.71
   ATP + Shikimate → ADP + H+ + Shikimate 5-phosphate  (cytosol)
   Genes: g.240107.CDS.2094

6. 3-phosphoshikimate 1-carboxyvinyltransferase, EC 2.5.1.19
   Phosphoenolpyruvate + Shikimate 5-phosphate ⇌ 5-O-(1-Carboxyvinyl)-3-phosphoshikimate + phosphate  (cytosol)
   Genes: g.240107.CDS.1235

7. chorismate synthase, EC 4.2.3.5
   5-O-(1-Carboxyvinyl)-3-phosphoshikimate → chorismate + phosphate  (cytosol)
   Genes: g.240107.CDS.1036

8. chorismate mutase, EC 5.4.99.5
   chorismate → Prephenate  (cytosol)
   Genes: g.240107.CDS.1849

9. L-arogenate:2-oxoglutarate aminotransferase
   L-Arogenate + Oxaloacetate ⇌ L-aspartate(1-) + Prephenate  (cytosol)
   Genes: g.240107.CDS.169

10. prephenate dehydratase, EC 4.2.1.51, 4.2.1.91
   H+ + Prephenate → CO2 + H2O + keto-phenylpyruvate  (cytosol)
   Genes: g.240107.CDS.65

11. Phenylalanine Transaminase, EC 2.6.1.1, 2.6.1.5, 2.6.1.57
   2-Oxoglutarate + L-phenylalanine ⇌ L-glutamate(1-) + keto-phenylpyruvate  (cytosol)
   Genes: g.240107.CDS.169 and g.240107.CDS.169

Subsystem: Phenylalanine metabolism